One subsystem of Path2Models BMID000000140525, a genome-scale metabolic model of Klebsiella pneumoniae subsp. pneumoniae (strain ATCC 700721 / MGH 78578): 33 reactions and 43 genes.
The model assigns no subsystems; reactions are grouped by the KEGG pathway of their KEGG reaction, so a group may be only a fragment of its pathway. Arrows are two-way because the pipeline did not curate directions.

reaction | equation | compartment | EC | gene rule | PMID
2-Hydroxy-6-oxonona-2,4-diene-1,9-dioate succinylhydrolase | H2O + 2-Hydroxy-6-oxonona-2,4-diene-1,9-dioate <=> H(+) + succinate(2-) + 2-Hydroxy-2,4-pentadienoate | intracellular | 3.7.1.- | KPN_02120 | -
R02601 | H2O + 2-Hydroxy-2,4-pentadienoate <=> 4-hydroxy-2-oxopentanoate | intracellular | 4.2.1.-, 4.2.1.80 | KPN_02119 | -
4-hydroxy-2-oxopentanoate pyruvate-lyase (acetaldehyde-forming) | pyruvate + acetaldehyde <=> 4-hydroxy-2-oxopentanoate | intracellular | 4.1.3.39 | KPN_02117 | -
R06789 | H2O + 2-hydroxy-6-ketononatrienedioate <=> H(+) + fumarate(2-) + 2-Hydroxy-2,4-pentadienoate | intracellular | 3.7.1.-, 3.7.1.14 | KPN_02120 | -
R04376 | H(+) + 2-Hydroxy-6-oxonona-2,4-diene-1,9-dioate <=> dioxygen + 3-(2,3-dihydroxyphenyl)propanoate | intracellular | 1.13.11.16 | KPN_02121 | -
3-(3-hydroxyphenyl)propanoate,NADH:oxygen oxidoreductase (2-hydroxylating) | H2O + NAD(+) + 3-(2,3-dihydroxyphenyl)propanoate <=> H(+) + NADH(2-) + 3-(3-hydroxyphenyl)propanoate + dioxygen | intracellular | 1.14.13.127 | KPN_02122 | -
(2E)-3-(3-hydroxyphenyl)prop-2-enoate,NADH:oxygen oxidoreductase (2-hydroxylating) | H(+) + NADH(2-) + 3-coumarate + dioxygen <=> 2,3-dihydroxy-trans-cinnamate + H2O + NAD(+) | intracellular | 1.14.13.127 | KPN_02122 | -
R06788 | H(+) + 2-hydroxy-6-ketononatrienedioate <=> 2,3-dihydroxy-trans-cinnamate + dioxygen | intracellular | 1.13.11.16 | KPN_02121 | -
Phenethylamine:oxygen oxidoreductase (deaminating) | H2O + dioxygen + phenylethylamine <=> NH4(+) + hydrogen peroxide + phenylacetaldehyde | intracellular | 1.4.3.21, 1.4.3.22, 1.4.3.4, 1.4.3.6 | KPN_01467 | -
D-phenylalanine:acceptor oxidoreductase (deaminating) | H2O + D-phenylalanine zwitterion + an oxidized electron acceptor <=> NH4(+) + keto-phenylpyruvate + AH2 | intracellular | 1.4.99.1 | KPN_02172 or KPN_02309 | -
L-phenylalanine:NAD+ oxidoreductase (deaminating) | H2O + NAD(+) + L-phenylalanine <=> H(+) + NADH(2-) + NH4(+) + keto-phenylpyruvate | intracellular | 1.4.1.20, 1.4.1.9 | KPN_00955 or KPN_01365 or KPN_02477 or KPN_04441 | -
Phenylethylalcohol:NAD+ oxidoreductase | H(+) + NADH(2-) + phenylacetaldehyde <=> 2-phenylethanol + NAD(+) | intracellular | 1.1.1.1, 1.1.1.90 | KPN_01945 | -
Phenylacetaldehyde:NAD+ oxidoreductase | H2O + phenylacetaldehyde + NAD(+) <=> 2 H(+) + NADH(2-) + phenylacetate | intracellular | 1.2.1.39, 1.2.1.5 | KPN_00535 or KPN_01455 | -
trans-cinnamate,NADH:oxygen oxidoreductase (2,3-hydroxylating) | H(+) + NADH(2-) + dioxygen + (2E)-3-phenylprop-2-enoate <=> (2E)-3-(cis-5,6-dihydroxycyclohexa-1,3-dien-1-yl)prop-2-enoate + NAD(+) | intracellular | 1.14.12.19 | KPN_03366 or KPN_03371 | -
3-phenylpropanoate,NADH:oxygen oxidoreductase (2,3-hydroxylating) | H(+) + NADH(2-) + 3-phenylpropionate + dioxygen <=> 3-(cis-5,6-dihydroxycyclohexa-1,3-dienyl)propanoate + NAD(+) | intracellular | 1.14.12.19 | KPN_03366 or KPN_03371 | -
(S)-3-hydroxyacyl-CoA:NAD+ oxidoreductase | H(+) + NADH(2-) + 3-oxoadipyl-CoA(5-) <=> 3-hydroxyadipyl-CoA + NAD(+) | intracellular | 1.1.1.157, 1.1.1.35 | KPN_01476 or KPN_02056 or KPN_02723 or KPN_04340 | -
(3S)-3-hydroxyacyl-CoA hydro-lyase | H2O + 2,3-didehydroadipoyl-CoA <=> 3-hydroxyadipyl-CoA | intracellular | 4.2.1.17 | KPN_01474 or KPN_02723 or KPN_04340 | -
acetaldehyde:NAD+ oxidoreductase (CoA-acetylating) | H(+) + NADH(2-) + acetyl-CoA(4-) <=> CoA + acetaldehyde + NAD(+) | intracellular | 1.2.1.10 | KPN_02118 or KPN_02199 or KPN_02789 | -
Phenylacetate:CoA ligase | diphosphate(3-) + AMP + phenylacetyl-CoA(4-) <=> CoA + ATP + phenylacetate | intracellular | 6.2.1.-, 6.2.1.30 | KPN_01479 | -
R09840 | H2O + phenylacetyl-CoA(4-) <=> H(+) + CoA + phenylacetate | intracellular | 3.1.2.- | KPN_01477 | -
Aldehyde:NADP+ oxidoreductase | H2O + phenylacetaldehyde + NADP(+) <=> H(+) + H(+) + phenylacetate + NADPH | intracellular | 1.2.1.39, 1.2.1.5 | KPN_00535 or KPN_01455 | -
L-Phenylalanine:oxygen oxidoreductase (deaminating) | H2O + dioxygen + L-phenylalanine <=> NH4(+) + keto-phenylpyruvate + hydrogen peroxide | intracellular | 1.4.3.2 | KPN_00955 or KPN_01365 or KPN_02477 or KPN_04441 | -
Phenylpyruvate:oxygen oxidoreductase (hydroxylating,decarboxylating) | CO(2) + (2-hydroxyphenyl)acetate <=> keto-phenylpyruvate + dioxygen | intracellular | 1.13.11.27 | KPN_02130 | -
L-Phenylalanine:oxygen 2-oxidoreductase (decarboxylating) | dioxygen + L-phenylalanine <=> CO(2) + 2-phenylacetamide | intracellular | 1.11.1.21, 1.11.1.7 | KPN_01819 | -
phenylacetyl-CoA:oxygen oxidoreductase (1,2-epoxidizing) | H2O + 2-(1,2-epoxy-1,2-dihydrophenyl)acetyl-CoA + NADP(+) <=> H(+) + dioxygen + phenylacetyl-CoA(4-) + NADPH | intracellular | 1.14.13.149 | KPN_01469 or KPN_01470 or KPN_01471 or KPN_01472 or KPN_01473 | -
L-Phenylalanine:2-oxoglutarate aminotransferase | 2-oxoglutarate + L-phenylalanine <=> keto-phenylpyruvate + L-glutamate | intracellular | 2.6.1.1, 2.6.1.24, 2.6.1.42, 2.6.1.5, 2.6.1.57, 2.6.1.58, 2.6.1.60, 2.6.1.7, 2.6.1.9 | KPN_01365 or KPN_04441 or KPN_02477 or KPN_00955 | -
L-phenylalanine:pyruvate aminotransferase | pyruvate + L-phenylalanine <=> keto-phenylpyruvate + L-alanine zwitterion | intracellular | 2.6.1.58 | KPN_00955 or KPN_01365 or KPN_02477 or KPN_04441 | -
N-Benzoylglycine amidohydrolase | benzoate + glycine <=> N-benzoylglycine + H2O | intracellular | 3.5.1.32 | KPN_00523 or KPN_00966 or KPN_01294 or KPN_02091 | -
2-(1,2-epoxy-1,2-dihydrophenyl)acetyl-CoA isomerase | oxepin-CoA <=> 2-(1,2-epoxy-1,2-dihydrophenyl)acetyl-CoA | intracellular | 5.3.3.18 | KPN_01475 | -
2-oxepin-2(3H)-ylideneacetyl-CoA hydrolyase | H2O + oxepin-CoA <=> 3-oxo-5,6-dehydrosuberyl-CoA semialdehyde | intracellular | 3.7.1.16 | KPN_01468 | -
3-oxo-5,6-dehydrosuberyl-CoA semialdehyde:NADP+ oxidoreductase | H2O + 3-oxo-5,6-dehydrosuberyl-CoA semialdehyde + NADP(+) <=> 2 H(+) + 3-oxo-5,6-dehydrosuberyl-CoA + NADPH | intracellular | 1.17.1.7 | KPN_01468 | -
R09839 | CoA + 3-oxo-5,6-dehydrosuberyl-CoA <=> acetyl-CoA(4-) + 2,3-didehydroadipoyl-CoA | intracellular | - | KPN_01475 or KPN_01478 | -
Succinyl-CoA:acetyl-CoA C-acyltransferase | CoA + 3-oxoadipyl-CoA(5-) <=> acetyl-CoA(4-) + succinyl-CoA(5-) | intracellular | 2.3.1.-, 2.3.1.16, 2.3.1.174 | KPN_01478 or KPN_02724 or KPN_04339 | -

Genes: KPN_02117, KPN_01479, KPN_02119, KPN_02120, KPN_02121, KPN_02122, KPN_01467, KPN_02130, KPN_01365, KPN_04441, KPN_02477, KPN_00955, KPN_02172, KPN_02309, KPN_01945, KPN_00535, KPN_01455, KPN_03366, KPN_03371, KPN_00523, KPN_00966, KPN_01294, KPN_02091, KPN_01819, KPN_01469, KPN_01470, KPN_01471, KPN_01472, KPN_01473, KPN_01475, KPN_01468, KPN_01478, KPN_01474, KPN_02723, KPN_04340, KPN_01476, KPN_02056, KPN_02724, KPN_04339, KPN_01477, KPN_02118, KPN_02199, KPN_02789

Subsystem: Phenylalanine metabolism